Cardiolipin Biosynthesis CL(14:1(9Z)/16:0/22:1(13Z)/22:1(13Z)) (SMP0097299, PW098322)

Organism: Drosophila melanogaster
Category: Metabolic

Description
Cardiolipin (CL) is an important component of the inner mitochondrial membrane where it constitutes about 20% of the total lipid composition. It is essential for the optimal function of numerous enzymes that are involved in mitochondrial energy metabolism (Wikipedia). Cardiolipin biosynthesis occurs mainly in the mitochondria, but there also exists an alternative synthesis route for CDP-diacylglycerol that takes place in the endoplasmic reticulum. This second route may supplement this pathway. All membrane-localized enzymes are coloured dark green in the image. First, dihydroxyacetone phosphate (or glycerone phosphate) from glycolysis is used by the cytosolic enzyme glycerol-3-phosphate dehydrogenase [NAD(+)] to synthesize sn-glycerol 3-phosphate. Second, the mitochondrial outer membrane enzyme glycerol-3-phosphate acyltransferase esterifies an acyl-group to the sn-1 position of sn-glycerol 3-phosphate to form 1-acyl-sn-glycerol 3-phosphate (lysophosphatidic acid or LPA). Third, the enzyme 1-acyl-sn-glycerol-3-phosphate acyltransferase converts LPA into phosphatidic acid (PA or 1,2-diacyl-sn-glycerol 3-phosphate) by esterifying an acyl-group to the sn-2 position of the glycerol backbone. PA is then transferred to the inner mitochondrial membrane to continue cardiolipin synthesis. Fourth, magnesium-dependent phosphatidate cytidylyltransferase catalyzes the conversion of PA into CDP-diacylglycerol. Fifth, CDP-diacylglycerol--glycerol-3-phosphate 3-phosphatidyltransferase synthesizes phosphatidylglycerophosphate (PGP). Sixth, phosphatidylglycerophosphatase and protein-tyrosine phosphatase dephosphorylates PGP to form phosphatidylglycerol (PG). Last, cardiolipin synthase catalyzes the synthesis of cardiolipin by transferring a phosphatidyl group from a second CDP-diacylglycerol to PG. It requires a divalent metal cation cofactor.

Proteins
Phosphatidate cytidylyltransferase (CdsA-RA, B6IDT4); BcDNA.GH07066 (mino, Q9Y137); 1-acyl-sn-glycerol-3-phosphate acyltransferase (Agpat1, Q9VYJ4); Glycerol-3-phosphate dehydrogenase [NAD(+)], cytoplasmic (Gpdh, Q9VML0); CDP-diacylglycerol--glycerol-3-phosphate 3-phosphatidyltransferase (PL D, Q9VE36); Phosphatidylglycerophosphatase and protein-tyrosine phosphatase 1 (PTPMT1, Q9VCI6); Probable cardiolipin synthase (CMP-forming) (CLS, Q9VBN4)

Metabolites
CDP-DG(14:1(9Z)/16:0); CDP-DG(22:1(13Z)/22:1(13Z)); CL(14:1(9Z)/16:0/22:1(13Z)/22:1(13Z)); Coenzyme A; Cytidine monophosphate; Cytidine triphosphate; Dihydroxyacetone phosphate; Glycerol 3-phosphate; Hydrogen Ion; LPA(14:1(9Z)/0:0); Myristoleoyl-CoA; NAD; NADH; PA(14:1(9Z)/16:0); PG(14:1(9Z)/16:0); PGP(14:1(9Z)/16:0); Palmityl-CoA; Phosphate; Pyrophosphate; Water

Reactions
1. NADH + Dihydroxyacetone phosphate + Hydrogen Ion => NAD + Glycerol 3-phosphate; catalysed by Glycerol-3-phosphate dehydrogenase [NAD(+)], cytoplasmic (Gpdh)
2. Myristoleoyl-CoA + Glycerol 3-phosphate => Coenzyme A + LPA(14:1(9Z)/0:0); catalysed by BcDNA.GH07066 (mino)
3. Palmityl-CoA + LPA(14:1(9Z)/0:0) => Coenzyme A + PA(14:1(9Z)/16:0); catalysed by 1-acyl-sn-glycerol-3-phosphate acyltransferase (Agpat1)
4. Transport: PA(14:1(9Z)/16:0) [Mitochondrial Outer Membrane] => PA(14:1(9Z)/16:0) [Mitochondrial Inner Membrane]
5. Cytidine triphosphate + PA(14:1(9Z)/16:0) => Pyrophosphate + CDP-DG(14:1(9Z)/16:0); catalysed by Phosphatidate cytidylyltransferase (CdsA-RA); EC 2.7.7.41
6. CDP-DG(14:1(9Z)/16:0) + Glycerol 3-phosphate => Cytidine monophosphate + PGP(14:1(9Z)/16:0); catalysed by CDP-diacylglycerol--glycerol-3-phosphate 3-phosphatidyltransferase (PL D); EC 2.7.8.5
7. Water + PGP(14:1(9Z)/16:0) => PG(14:1(9Z)/16:0) + Phosphate; catalysed by Phosphatidylglycerophosphatase and protein-tyrosine phosphatase 1 (PTPMT1)
8. CDP-DG(22:1(13Z)/22:1(13Z)) + PG(14:1(9Z)/16:0) => Cytidine monophosphate + CL(14:1(9Z)/16:0/22:1(13Z)/22:1(13Z)); catalysed by Probable cardiolipin synthase (CMP-forming) (CLS)

Linked pathways
Glycolysis via Dihydroxyacetone phosphate